One subsystem of Rectum.out.p_ctg.gfa.seq.fa.len.circular.fa.047 (ParkinsonLab/ChickenGIT_modeling), a genome-scale metabolic model of an organism or community that the file does not name: 6 reactions and 2 genes.

1. 3alpha-Hydroxy-5beta-cholanate:NAD+ oxidoreductase, EC 1.1.1.52
   NAD + Lithocholate ⇌ H+ + NADH + 3-Oxo-5beta-cholanate  (cytosol)
   Genes: Rectum_out_p_ctg_gfa_seq_fa_len_circular_72621_73349

2. 3,7,12-trioxo-5beta-cholanate dehydrogenase, EC 1.1.1.52
   NAD + Cholate ⇌ H+ + NADH + (5beta,7alpha,12alpha)-7,12-dihydroxy-3-oxocholan-24-oate  (cytosol)
   Genes: Rectum_out_p_ctg_gfa_seq_fa_len_circular_72621_73349

3. rxn43871_c0, EC 1.3.1.114
   H+ + NADH + 12-alpha-hydroxy-3 oxochol-4-enoate → NAD + (5beta,12alpha)-12-hydroxy-3-oxocholan-24-oate  (cytosol)
   Genes: Rectum_out_p_ctg_gfa_seq_fa_len_circular_1405831_1406979

4. 3alpha-hydroxycholanate dehydrogenase (NAD+) utilizing DCA, EC 1.1.1.52
   NAD + Deoxycholate ⇌ H+ + NADH + (5beta,12alpha)-12-hydroxy-3-oxocholan-24-oate  (cytosol)
   Genes: Rectum_out_p_ctg_gfa_seq_fa_len_circular_72621_73349

5. 3-alpha hydroxysteroid dehydrogenase, NAD+ dependent, EC 1.1.1.52
   NAD [cytosol] + Cholate [extracellular space] ⇌ H+ [cytosol] + NADH [cytosol] + (5beta,7alpha,12alpha)-7,12-dihydroxy-3-oxocholan-24-oate [extracellular space]
   Genes: Rectum_out_p_ctg_gfa_seq_fa_len_circular_72621_73349

6. 3-dehydro-bile acid Δ4,6-reductase, EC 1.3.1.114
   H+ + NADH + 3-oxochol-4-en-24-oate-c0 → NAD + 3-Oxo-5beta-cholanate  (cytosol)
   Genes: Rectum_out_p_ctg_gfa_seq_fa_len_circular_1405831_1406979

Genes: Rectum_out_p_ctg_gfa_seq_fa_len_circular_72621_73349, Rectum_out_p_ctg_gfa_seq_fa_len_circular_1405831_1406979

Subsystem: bile acid 7beta-dehydroxylation